One subsystem of 1407463.3 (emmamglass/Bacterial_Pathogens_GENRE_Database), a genome-scale metabolic model of Helicobacter pylori BM012S: 19 reactions and 12 genes.
The model file names no subsystems; reactions are grouped by the subsystem or pathway that their identifiers have in BiGG, VMH, KEGG or MetaCyc, so a group may be only a fragment of its pathway.
The model names genes by KEGG entries, such as hph:HPLT_03280. These are probably homologs, not this organism's own genes.

1. R08588, EC 1.21.-.-
   Dehypoxanthine futalosine => Cyclic de-hypoxanthine futalosine + 2 H+  (cytosol)
   Genes: hph:HPLT_03280 or saf:SULAZ_1656

2. RXN-2562, EC 2.1.1.95
   delta-Tocopherol + S-Adenosyl-L-methionine => beta-Tocopherol + S-Adenosyl-homocysteine + H+  (cytosol)
   Genes: moc:BB934_00915

3. R08774, EC 2.1.1.201
   2-Polyprenyl-6-methoxy-1,4-benzoquinone + S-Adenosyl-L-methionine <=> 2-Polyprenyl-3-methyl-6-methoxy-1,4-benzoquinone + S-Adenosyl-homocysteine + H+  (cytosol)
   Genes: ccha:ELD05_13145 or heb:U063_1505

4. S-Adenosyl-L-Methione:Demethylmenaquinone Methyltransferase, EC 2.1.1.163
   2dmmq7 + S-Adenosyl-L-methionine <=> S-Adenosyl-homocysteine + H+ + mql7  (cytosol)
   Genes: ccha:ELD05_13145 or heb:U063_1505

5. S-adenosyl-L-methione:demethylmenaquinol methyltransferase, EC 2.1.1.163
   Demethylmenaquinol + S-Adenosyl-L-methionine <=> S-Adenosyl-homocysteine + H+ + Menaquinol  (cytosol)
   Genes: ccha:ELD05_13145 or heb:U063_1505

6. R05614, EC 2.1.1.64
   2-Octaprenyl-3-methyl-5-hydroxy-6-methoxy-1,4-benzoquinone + S-Adenosyl-L-methionine <=> Ubiquinone-8 + S-Adenosyl-homocysteine + 3 H+  (cytosol)
   Genes: tig:THII_0670

7. S-Adenosyl-L-Methionine:3-(All-Trans-Octaprenyl)Benzene-1,2-Diol 2-O-Methyltransferase, EC 2.1.1.222
   2-Octaprenyl-6-hydroxyphenol + S-Adenosyl-L-methionine <=> 2-Octaprenyl-6-methoxyphenol + S-Adenosyl-homocysteine + H+  (cytosol)
   Genes: tig:THII_0670

8. S-Adenosyl-L-Methionine:3-Polyprenylcatechol 1-O-Methyltransferase;, EC 2.1.1.-, 2.1.1.222
   3-Polyprenylcatechol + S-Adenosyl-L-methionine <=> 2-Polyprenyl-6-methoxyphenol + S-Adenosyl-homocysteine + H+  (cytosol)
   Genes: tig:THII_0670

9. R08781, EC 2.1.1.114, 2.1.1.64
   2-Polyprenyl-3-methyl-5-hydroxy-6-methoxy-1,4-benzoquinone + S-Adenosyl-L-methionine <=> S-Adenosyl-homocysteine + Q  (cytosol)
   Genes: tig:THII_0670

10. Nadh:Menaquinone Oxidoreductase, EC 1.6.5.2
   NADH + H+ + mql7 <=> NAD + Menaquinol  (cytosol)
   Genes: nfl:COO91_09406

11. S-adenosyl-L-methionine:gamma-tocopherol 5-O-methyltransferase, EC 2.1.1.95
   gamma-Tocopherol + S-Adenosyl-L-methionine => Vitamin E + S-Adenosyl-homocysteine + H+  (cytosol)
   Genes: moc:BB934_00915

12. 4-hydroxy-3-polyprenylbenzoate carboxy-lyase, EC 4.1.1.-
   2-Polyprenylphenol + CO2 <=> H+ + 4-Hydroxy-3-polyprenylbenzoate  (cytosol)
   Genes: heb:U063_1370 or heb:U063_1498

13. Polyisopentenylpyrolinate:4-hydroxybenzoate nonaprenyltransferase, EC 2.5.1.-, 2.5.1.39
   Polyprenyl diphosphate + 4-Hydroxybenzoate <=> 4-Hydroxy-3-polyprenylbenzoate + PPi + H+  (cytosol)
   Genes: heb:U063_0068

14. Tyrosine Transaminase, EC 2.6.1.1, 2.6.1.5, 2.6.1.57
   2-Oxoglutarate + L-Tyrosine <=> p-hydroxyphenylpyruvate + L-Glutamate  (cytosol)
   Genes: heb:U063_0977

15. 4-Hydroxybenzoyl-CoA hydrolase, EC 3.1.2.23
   4-Hydroxybenzoyl-CoA + H2O => CoA + H+ + 4-Hydroxybenzoate  (cytosol)
   Genes: ebh:BSEPE_1076

16. All-Trans-Octaprenyl-Diphosphate:4-Hydroxybenzoate 3-Octaprenyltransferase, EC 2.5.1.-, 2.5.1.39
   4-Hydroxybenzoate + Farnesylfarnesylgeraniol => 3-Octaprenyl-4-hydroxybenzoate + PPi + H+  (cytosol)
   Genes: heb:U063_0068

17. rxn03397_c, EC 2.1.1.201
   2-Octaprenyl-6-methoxy-1,4-benzoquinone + S-Adenosyl-L-methionine => 2-Octaprenyl-3-methyl-6-methoxy-1,4-benzoquinone + S-Adenosyl-homocysteine + H+  (cytosol)
   Genes: ccha:ELD05_13145 or heb:U063_1505

18. rxn04674, EC 2.1.1.163
   Demethylphylloquinone + S-Adenosyl-L-methionine => Vitamin K1 + S-Adenosyl-homocysteine + H+  (cytosol)
   Genes: ccha:ELD05_13145 or heb:U063_1505

19. Nadh:Phylloquinone Oxidoreductase, EC 1.6.5.2
   Vitamin K1 + AH2 <=> Phytonadiol + A  (cytosol)
   Genes: nfl:COO91_09406

Subsystem: Ubiquinone and other terpenoid-quinone biosynthesis